Purine metabolism in endosymbiont of unidentified scaly snail isolate Monju
Subsystem of EMBL GEMs endosymbiont of unidentified scaly snail isolate Monju, a genome-scale metabolic model of endosymbiont of unidentified scaly snail isolate Monju. It holds 3 reactions.
The model file names no subsystems; reactions are grouped by the subsystem or pathway that their identifiers have in BiGG, VMH, KEGG or MetaCyc, so a group may be only a fragment of its pathway.

- Allantoin [extracellular space] + H+ [extracellular space] ⇌ Allantoin [cytosol] + H+ [cytosol]. Allantoin transport in via proton symport, no gene assigned.
- ATP + Deoxyadenosine → ADP + DAMP + H+ in the cytosol. Deoxyadenosine kinase (EC 2.7.1.76), no gene assigned.
- ATP + Deoxyguanosine → ADP + DGMP + H+ in the cytosol. Deoxyguanosine kinase (EC 2.7.1.113, 2.7.1.145, 2.7.1.74), no gene assigned.